Generated by homology with MetaCyc database (JunGeng/Microbiota-D3): N10-formyl-tetrahydrofolate biosynthesis
Organism: Coprobacillus cateniformis
7 reactions and 6 genes.

- 5-METHYL-THF-GLU-N + L-homocysteine → L-methionine + H4PteGlun in the system. cob(I)alamin-dependent methionine synthase (EC 2.1.1.13), encoded by HMPREF0273_RS0116030 [WP_008788412.1].
- L-serine + H4PteGlun ⇌ glycine + (-)CH2H4folate + H2O in the system. serine hydroxymethyltransferase;5,10-methylenetetrahydrofolate:glycine hydroxymethyltransferase (EC 2.1.2.1), encoded by HMPREF0273_RS0110150 [WP_008788993.1].
- (-)CH2H4folate + NADH + H+ → 5-METHYL-THF-GLU-N + NAD+ in the system. 5,10-methylenetetrahydrofolate reductase;methylene tetrahydrofolate reductase (EC 1.5.1.20), encoded by metF [WP_008788410.1] or metF [WP_008790723.1].
- dUMP + (-)CH2H4folate → DIHYDROFOLATE-GLU-N + dTMP in the system. dTMP synthase;thymidylate synthase;5,10-methylenetetrahydrofolate:dUMP C-methyltransferase (EC 2.1.1.45), encoded by thyA [WP_008788228.1].
- DIHYDROFOLATE-GLU-N + NADPH + H+ → NADP+ + H4PteGlun in the system. dihydrofolate reductase (EC 1.5.1.3), encoded by HMPREF0273_RS0115110 [WP_008788229.1].
- (-)CH2H4folate + NADP+ ⇌ 5-10-METHENYL-THF-GLU-N + NADPH in the system. NADP-dependent methylene tetrahydrofolate dehydrogenase;NADP+-dependent methylenetetrahydrofolate dehydrogenase;NADP-dependent methylenetetrahydrofolate dehydrogenase;5,10-methylenetetrahydrofolate:NADP+ oxidoreductase (EC 1.5.1.5), encoded by folD [WP_008790685.1].
- 5-10-METHENYL-THF-GLU-N + H2O ⇌ FORMYL-THF-GLU-N + H+ in the system. methenyl tetrahydrofolate cyclohydrolase;methenyltetrahydrofolate cyclohydrolase;5,10-methenyltetrahydrofolate 5-hydrolase (decyclizing);5,10-methenyl-tetrahydropteroyl-[gamma-Glu] 5-hydrolase (decyclizing) (EC 3.5.4.9), encoded by folD [WP_008790685.1].

Genes: HMPREF0273_RS0116030, HMPREF0273_RS0110150, HMPREF0273_RS0115110, metF, thyA, folD